AGORA2 Citrobacter freundii GTC 09629: genome-scale metabolic model of Citrobacter freundii GTC 09629 (version 2.01)
AGORA2 reconstructs the metabolism of human-associated microbes: drafts from KBase/ModelSEED refined with the DEMETER pipeline (Heinken et al. 2023, PMID 36658342).

The model has 2465 reactions, 2228 metabolites and 1556 genes. Metabolites by compartment: cytosol 1780, extracellular space 224, periplasm 224.

Subsystems (reactions, genes):
- Transport, periplasmatic: 465, 0
- Exchange/demand reaction: 239, 113
- Glycerophospholipid metabolism: 208, 74
- Fatty acid synthesis: 132, 16
- Nucleotide interconversion: 84, 72
- Xenobiotics metabolism: 57, 46
- Arginine and proline metabolism: 46, 80
- Reactions with no subsystem: 40, 19
- Glycolysis/gluconeogenesis: 39, 73
- Pyruvate metabolism: 38, 82
- Cell wall biosynthesis: 38, 37
- Valine, leucine, and isoleucine metabolism: 35, 44
- Methionine and cysteine metabolism: 32, 46
- Vitamin B12 metabolism: 32, 36
- Fructose and mannose metabolism: 31, 54
- Lipopolysaccharide biosynthesis: 31, 33
- Pentose and glucuronate interconversions: 30, 66
- Phenylalanine metabolism: 29, 45
- Folate metabolism: 29, 32
- Pentose phosphate pathway: 28, 48
- Starch and sucrose metabolism: 28, 31
- Citric acid cycle: 26, 41
- Ubiquinone and other terpenoid-quinone biosynthesis: 24, 19
- Flavonoid, isoflavonoid, and polyphenol metabolism: 24, 25
- Pyrimidine synthesis: 23, 22
- NAD metabolism: 23, 33
- Fatty acid oxidation: 22, 32
- Aminosugar metabolism: 21, 35
- Glycine, serine, alanine, and threonine metabolism: 21, 41
- Propanoate metabolism: 19, 50
- Biotin metabolism: 19, 13
- Histidine metabolism: 19, 27
- Terpenoid backbone biosynthesis: 19, 17
- Peptide metabolism: 18, 9
- Tryptophan metabolism: 17, 34
- Miscellaneous: 17, 33
- Pyrimidine catabolism: 16, 20
- Inositol phosphate metabolism: 16, 12
- Vitamin B2 metabolism: 16, 18
- Glyoxylate and dicarboxylate metabolism: 15, 42
- Lysine metabolism: 15, 23
- Vitamin B6 metabolism: 15, 26
- Thiamine metabolism: 15, 21
- Purine catabolism: 14, 20
- Glutamate metabolism: 14, 23
- Sulfur metabolism: 14, 25
- Alanine and aspartate metabolism: 14, 27
- CoA synthesis: 13, 11
- Drug metabolism: 13, 3
- Glutathione metabolism: 13, 27
- Purine synthesis: 13, 15
- Tyrosine metabolism: 12, 26
- Sphingolipid metabolism: 12, 8
- Galactose metabolism: 11, 21
- Butanoate metabolism: 9, 12
- Beta-alanine metabolism: 9, 21
- Urea cycle: 9, 17
- N-glycan degradation: 9, 10
- Heme synthesis: 9, 13
- Ascorbate and aldarate metabolism: 8, 13
- Plant polysaccharide degradation: 7, 6
- Aminobenzoate degradation: 6, 10
- Nucleotide sugar metabolism: 6, 11
- Nitrogen metabolism: 6, 4
- Others: 6, 9
- Benzoate degradation: 5, 9
- Methane metabolism: 5, 5
- Cholesterol metabolism: 5, 7
- O-glycan degradation: 5, 4
- Unassigned: 5, 10
- Toluene degradation: 4, 6
- Nucleotide salvage pathway: 4, 6
- Phenylpropanoid biosynthesis: 4, 2
- Bile acid metabolism: 4, 5
- Squalene and cholesterol synthesis: 4, 11
- Geraniol degradation: 4, 11
- Vitamin A metabolism: 4, 11
- Naphthalene degradation: 4, 2
- Zeatin biosynthesis: 3, 4
- Xylene degradation: 3, 2
- Fluorobenzoate degradation: 3, 1
- Steroid metabolism: 3, 7
- Tetrahydrobiopterin metabolism: 3, 2
- Primary amine metabolism: 3, 5
- Fatty acid biosynthesis: 3, 4
- Taurine and hypotaurine metabolism: 3, 7
- ROS detoxification: 3, 9
- Polycyclic aromatic hydrocarbon degradation: 2, 1
- Chlorocyclohexane and chlorobenzene degradation: 2, 1
- Atrazine degradation: 2, 2
- Oxidative phosphorylation: 2, 6
- Biosynthesis of siderophore group nonribosomal peptides: 2, 3
- Nicotine degradation: 2, 2
- Diterpenoid biosynthesis: 2, 1
- tRNA Charging: 2, 3
- Bile acid synthesis: 2, 9
- Histone phosphorylation: 2, 6
- Limonene and pinene degradation: 2, 3
- CoA catabolism: 2, 3
- Isoquinoline alkaloid biosynthesis: 2, 2
- Selenoamino acid metabolism: 2, 3
- Carbon fixation pathways in prokaryotes: 1, 4
- Glycine, serine and threonine metabolism: 1, 1
- Ether lipid metabolism: 1, 1
- Transport, extracellular: 1, 0
- C5-branched dibasic acid metabolism: 1, 2
- Heparan sulfate degradation: 1, 1
- Inorganic ion metabolism: 1, 1
- Glycosphingolipid metabolism: 1, 1
- Arachidonic acid metabolism: 1, 5
- D-Arginine and D-ornithine metabolism: 1, 2
- Oxalate metabolism: 1, 2
- Cyanoamino acid metabolism: 1, 6
- Lipoate metabolism: 1, 2
- Phosphatidylinositol phosphate metabolism: 1, 1
- Carbon fixation in photosynthetic organisms: 1, 2